One subsystem of SRR9220271.asm1 (Gibbons-Lab/2021_microbiome_course_data), a genome-scale metabolic model of an organism or community that the file does not name: 3 reactions and 2 genes.
The model file names no subsystems; reactions are grouped by the subsystem or pathway that their identifiers have in BiGG, VMH, KEGG or MetaCyc, so a group may be only a fragment of its pathway.

- 5,6-dihydrouracil + H2O -> N-Carbamoyl-beta-alanine + H+ in the cytosol. Dihydropyrimidinase (5,6-dihydrouracil) (EC 3.5.2.2), encoded by k141_14_86.
- N-Carbamoyl-beta-alanine + H2O + 2 H+ -> Beta-Alanine + CO2 + Ammonium in the cytosol. B-ureidopropionase (EC 3.5.1.6), no gene assigned.
- 5,6-dihydrouracil + NADP+ <-> H+ + NADPH + Uracil in the cytosol. Dihydrouracil dehydrogenase (NADP) (EC 1.3.1.2), encoded by k141_14_90.

Subsystem: Pyrimidine catabolism